SRR9205701.asm1 (Gibbons-Lab/2021_microbiome_course_data): Histidine metabolism
Organism: an organism or community that the file does not name
21 reactions and 15 genes.
The model file names no subsystems; reactions are grouped by the subsystem or pathway that their identifiers have in BiGG, VMH, KEGG or MetaCyc, so a group may be only a fragment of its pathway.

- Allantoate + H2O ⇌ (-)-Ureidoglycolate + Urea in the cytosol. Allantoate amidinohydrolase  reversible (EC 3.5.3.4), no gene assigned. Rhea 11016, 11017; KEGG R02422; MetaNetX MNXR95767.
- N-Formyl-L-glutamate + H2O → Formate + L-Glutamate + H+ in the cytosol. N-Formyl-L-glutamate amidohydrolase (EC 3.5.1.68), no gene assigned. Rhea 12476, 12477; KEGG R00525; MetaNetX MNXR101945.
- L-Glutamate + 3-(Imidazol-4-yl)-2-oxopropyl phosphate → 2-Oxoglutarate + L-Histidinol phosphate in the cytosol. Histidinol-phosphate transaminase (EC 2.6.1.9), encoded by k141_31_30. Rhea 23744, 23745; KEGG R03243; MetaNetX MNXR95852.
- H2O + L-Histidinol phosphate → L-Histidinol + Phosphate in the cytosol. Histidinol-phosphatase (EC 3.1.3.15), encoded by k141_31_31 or k141_71_19. Rhea 14465, 14466; KEGG R03013; MetaNetX MNXR100642.
- H2O + L-Histidinol + 2 NAD+ → 3 H+ + L-Histidine + 2 NADH in the cytosol. Histidinol dehydrogenase, cytosol (EC 1.1.1.23), encoded by k141_31_29. Rhea 20641, 20642; KEGG R01158; MetaNetX MNXR100587.
- L-Histidine → Ammonium + Urocanate in the cytosol. Histidase r (EC 4.3.1.3), encoded by k141_36_15. Rhea 21232, 21233; KEGG R01168; MetaNetX MNXR100639.
- H2O + Urocanate → 4-Imidazolone-5-propanoate in the cytosol. Urocanase (EC 4.2.1.49), encoded by k141_36_14. Rhea 13101, 13102; KEGG R02914; MetaNetX MNXR105150.
- 4-Imidazolone-5-propanoate + H2O → N-Formimino-L-glutamate in the cytosol. 4 Imidazolone 5 propanoate propionase, encoded by k141_36_16. MetaNetX MNXR95027.
- H2O + N-Formimino-L-glutamate → Formamide + L-Glutamate in the cytosol. N Formimino L glutamate formiminohydrolase, no gene assigned. MetaNetX MNXR101943.
- 4-Imidazolone-5-propanoate + H2O → N-Formimidoyl-L-glutamate in the cytosol. Imidazolonepropionase (EC 3.5.2.7), encoded by k141_36_16. Rhea 23660, 23661; KEGG R02288; MetaNetX MNXR100896.
- N-Formimidoyl-L-glutamate + 5,6,7,8-Tetrahydrofolate → 5-Formiminotetrahydrofolate + L-Glutamate in the cytosol. Formimidoyltransferase cyclodeaminase (EC 2.1.2.5, 4.3.1.4), encoded by k141_36_13. Rhea 15097, 15098; KEGG R02287; MetaNetX MNXR100281.
- H2O + L-Histidinol + 2 NAD+ → 3 H+ + L-Histidine + 2 NADH in the cytosol. Histidinol dehydrogenase (EC 1.1.1.23), encoded by k141_31_29. Rhea 20641, 20642; KEGG R01158; MetaNetX MNXR100587.
- L-Histidinol + NAD+ ⇌ H+ + L-histidinal + NADH in the cytosol. Histidinol dehydrogenase step (Histidinal forming), encoded by k141_31_29.
- H2O + L-histidinal + NAD+ → 2 H+ + L-Histidine + NADH in the cytosol. Histidinol dehydrogenase (histidine forming), encoded by k141_31_29.
- ATP + Alpha-D-Ribose 5-phosphate ⇌ AMP + H+ + 5-Phospho-alpha-D-ribose 1-diphosphate in the cytosol. Phosphoribosylpyrophosphate synthetase (EC 2.7.6.1), encoded by k141_31_235. MetaNetX MNXR103215.
- ATP + 5-Phospho-alpha-D-ribose 1-diphosphate → Diphosphate + 1-(5-Phosphoribosyl)-ATP in the cytosol. ATP phosphoribosyltransferase (EC 2.4.2.17), encoded by k141_31_28. Rhea 18473, 18474; KEGG R01071; MetaNetX MNXR96132.
- H2O + 1-(5-Phosphoribosyl)-ATP → H+ + Diphosphate + 1-(5-Phosphoribosyl)-AMP in the cytosol. Phosphoribosyl-ATP pyrophosphatase (EC 3.6.1.31), encoded by k141_31_29 or k141_31_35 or k141_71_63. Rhea 22828, 22829; KEGG R04035; MetaNetX MNXR103155.
- H2O + 1-(5-Phosphoribosyl)-AMP → 1-(5-Phosphoribosyl)-5-[(5-phosphoribosylamino)methylideneamino]imidazole-4-carboxamide in the cytosol. Phosphoribosyl-AMP cyclohydrolase (EC 3.5.4.19), encoded by k141_31_29 or k141_31_35. Rhea 20049, 20050; KEGG R04037; MetaNetX MNXR103154.
- 1-(5-Phosphoribosyl)-5-[(5-phosphoribosylamino)methylideneamino]imidazole-4-carboxamide ⇌ 5-[(5-phospho-1-deoxyribulos-1-ylamino)methylideneamino]-1-(5-phosphoribosyl)imidazole-4-carboxamide in the cytosol. 1-(5-phosphoribosyl)-5-[(5-phosphoribosylamino)methylideneamino)imidazole-4-carboxamide isomerase (EC 5.3.1.16), encoded by k141_31_33 or k141_31_34. Rhea 15469, 15470; KEGG R04640; MetaNetX MNXR103169.
- L-Glutamine + 5-[(5-phospho-1-deoxyribulos-1-ylamino)methylideneamino]-1-(5-phosphoribosyl)imidazole-4-carboxamide → 5-Amino-1-(5-Phospho-D-ribosyl)imidazole-4-carboxamide + D-erythro-1-(Imidazol-4-yl)glycerol 3-phosphate + L-Glutamate + H+ in the cytosol. Imidazole-glycerol-3-phosphate synthase (EC 2.4.2.-, 4.1.3.-), encoded by k141_31_32 or k141_31_34 or (k141_31_32 and k141_31_34). Rhea 24793, 24794; KEGG R04558; MetaNetX MNXR100811.
- D-erythro-1-(Imidazol-4-yl)glycerol 3-phosphate → H2O + 3-(Imidazol-4-yl)-2-oxopropyl phosphate in the cytosol. Imidazoleglycerol-phosphate dehydratase (EC 4.2.1.19), encoded by k141_31_31. Rhea 11040, 11041; KEGG R03457; MetaNetX MNXR100813.

Genes: k141_36_16, k141_31_28, k141_36_13, k141_31_29, k141_36_15, k141_31_31, k141_71_19, k141_31_30, k141_31_32, k141_31_34, k141_31_35, k141_71_63, k141_31_33, k141_31_235, k141_36_14